Glycine, serine, alanine, and threonine metabolism in Streptococcus agalactiae BSU167
Subsystem of AGORA2 Streptococcus agalactiae BSU167, a genome-scale metabolic model of Streptococcus agalactiae BSU167, version 2.01. It holds 16 reactions and 21 genes.

reaction | equation | compartment | EC | gene rule | PMID
O3-Acetyl-L-serine acetate-lyase (adding 3,4-dihydroxypyridin-1-yl) | 3,4-Dihydroxypyridine + O-Acetyl-L-serine <-> 3-(3,4-Dihydroxypyridin-1-yl)-L-alanine + Acetate + 2 H+ | cytosol | - | SAG0110_RS114285 or WP_000262516.1 | -
aspartate kinase, irreversible | L-aspartate + ATP -> 4-Phospho-L-aspartate + ADP | cytosol | - | SAG0110_RS114595 | -
aspartate-semialdehyde dehydrogenase | L-Aspartate 4-semialdehyde + NADP+ + phosphate <-> 4-Phospho-L-aspartate + H+ + NADPH | cytosol | 1.2.1.11 | (SAG0110_RS118180 or WP_000542446.1) or (SAG0110_RS118180 or WP_000542446.1) | -
choline dehydrogenase | Choline + NAD+ -> betaine aldehyde + H+ + NADH | cytosol | 1.1.1.-, 1.1.1.1 | SAG0110_RS122410 or QOR44_RS07990 [WP_001200719.1] or SAG0110_RS114930 or SAG0110_RS114925 | -
glycine cleavage complex | S-Aminomethyldihydrolipoylprotein + 5,6,7,8-Tetrahydrofolate -> Dihydrolipolprotein + 5,10-Methylenetetrahydrofolate + Ammonium | cytosol | 2.1.2.10 | WP_000686114.1 or SAG0110_RS115050 | -
Glycine Hydroxymethyltransferase, Reversible | L-serine + 5,6,7,8-Tetrahydrofolate <-> Glycine + H2O + 5,10-Methylenetetrahydrofolate | cytosol | 2.1.2.1 | - | -
Threonine Aldolase | L-threonine <-> Acetaldehyde + Glycine | cytosol | 4.1.2.5 | SAG0110_RS116860 | -
glycerate dehydrogenase | H+ + 3-hydroxypyruvate + NADH <-> D-glycerate + NAD+ | cytosol | 1.1.1.29 | SAG0110_RS121155 or SAG0110_RS121155 or SAG0110_RS121155 | -
Glycerate dehydrogenase (NADP) | H+ + 3-hydroxypyruvate + NADPH <-> D-glycerate + NADP+ | cytosol | 1.1.1.79, 1.1.1.81 | SAG0110_RS121155 or SAG0110_RS121155 | -
homoserine dehydrogenase (NADH) | L-homoserine + NAD+ <-> L-Aspartate 4-semialdehyde + H+ + NADH | cytosol | 1.1.1.3 | (SAG0110_RS114080 or WP_000152828.1) or (WP_000152828.1 or SAG0110_RS114080) | -
homoserine dehydrogenase (NADPH) | L-homoserine + NADP+ <-> L-Aspartate 4-semialdehyde + H+ + NADPH | cytosol | 1.1.1.3 | (SAG0110_RS114080 or WP_000152828.1) or (SAG0110_RS114080 or WP_000152828.1) | -
homoserine kinase | ATP + L-homoserine -> ADP + H+ + O-phosphonato-L-homoserine(2-) | cytosol | 2.7.1.39 | SAG0110_RS114075 or thrB [WP_001220327.1] | -
Threonine Synthase | H2O + O-phosphonato-L-homoserine(2-) -> phosphate + L-threonine | cytosol | 4.2.3.1 | WP_001029133.1 or SAG0110_RS114920 | -
L-Threonine Deaminase | L-threonine -> 2-Oxobutanoate + Ammonium | cytosol | 4.3.1.19 | - | -
3-Phospho-D-glycerateNAD+ 2-oxidoreductase | 3-Phospho-D-glycerate + NAD+ <-> 3-phosphonatooxypyruvate(3-) + H+ + NADH | cytosol | 1.1.1.95 | SAG0110_RS122560 | -
Phosphoserine Phosphatase (L-Serine) | H2O + O-Phospho-L-serine -> phosphate + L-serine | cytosol | 3.1.3.3 | SAG0110_RS113815 | -